AGORA2 Bacillus cereus MSX A1: O-glycan degradation
Organism: Bacillus cereus MSX A1
4 reactions and 1 gene.

reaction | equation | compartment | EC | gene rule | PMID
GD1b synthase | CMP-N-acetyl-beta-neuraminate(2-) + ganglioside GM1 ⇌ CMP + GD1b + H+ | cytosol | - | II5_RS03810 | -
GD2 synthase | N-Acetyl-D-galactosaminyl-1,4-beta-N-acetylneuraminyl-2,3-alpha-D- galactosyl-1,4-beta-D-glucosylceramide + CMP-N-acetyl-beta-neuraminate(2-) ⇌ CMP + GD2 + H+ | cytosol | - | II5_RS03810 | -
GQ1 synthase | CMP-N-acetyl-beta-neuraminate(2-) + GT1a ⇌ CMP + GQ1 + H+ | cytosol | - | II5_RS03810 | -
GT1b synthase | CMP-N-acetyl-beta-neuraminate(2-) + N-acetylneuraminosyl-D-galactosyl-N-acetyl-D-galactosaminyl-(N-acetylneuraminosyl)-D-galactosyl-D-glucosylceramide dianion ⇌ CMP + GT1b + H+ | cytosol | - | II5_RS03810 | -